One subsystem of AGORA 1.03 Coprococcus catus GD/7, a genome-scale metabolic model of Coprococcus catus GD/7: 114 reactions and 20 genes.

reaction | equation | compartment | EC | gene rule | PMID
3-oxoacyl-[acyl-carrier-protein] synthase (n-C10:0) | H+ + Malonyl-[acyl-carrier protein] + Octanoyl-ACP (n-C8:0ACP) => 3-Oxodecanoyl-[acyl-carrier protein] + acyl carrier protein + CO2 | cytosol | 2.3.1.86 | g.3102.peg.1291 and g.3102.peg.1759 | -
3-oxoacyl-[acyl-carrier-protein] reductase (n-C10:0) | 3-Oxodecanoyl-[acyl-carrier protein] + H+ + NADPH <=> (R)-3-Hydroxydecanoyl-[acyl-carrier protein] + NADP+ | cytosol | 1.1.1.100, 2.3.1.-, 2.3.1.85 | g.3102.peg.1383 or g.3102.peg.369 or g.3102.peg.1078 or g.3102.peg.2725 or g.3102.peg.23 or g.3102.peg.1991 | -
acyl-[acyl-carrier-protein] synthetase  (n-C12:0) | acyl carrier protein + ATP + laurate => AMP + Dodecanoyl-ACP (n-C12:0ACP) + Diphosphate | cytosol | 6.2.1. | - | -
3-oxoacyl-[acyl-carrier-protein] synthase (n-C14:0) | Dodecanoyl-ACP (n-C12:0ACP) + H+ + Malonyl-[acyl-carrier protein] => 3-Oxotetradecanoyl-[acyl-carrier protein] + acyl carrier protein + CO2 | cytosol | 2.3.1.86 | g.3102.peg.1291 and g.3102.peg.1759 | -
3-oxoacyl-[acyl-carrier-protein] reductase (n-C14:0) | 3-Oxotetradecanoyl-[acyl-carrier protein] + H+ + NADPH <=> (R)-3-Hydroxytetradecanoyl-[acyl-carrier protein] + NADP+ | cytosol | 1.1.1.100, 2.3.1.-, 2.3.1.85 | g.3102.peg.369 or g.3102.peg.1383 or g.3102.peg.1078 or g.3102.peg.2725 or g.3102.peg.23 or g.3102.peg.1991 | -
10-methyl-undecanoyl-ACPmalonyl-[acyl-carrier-protein] C-acyltransferase (decarboxylating) | 10-methyl-undecanoyl-ACP + H+ + Malonyl-[acyl-carrier protein] => 12-methyl-3-oxo-tridecanoyl-ACP + acyl carrier protein + CO2 | cytosol | - | g.3102.peg.1759 and g.3102.peg.1291 | -
12-methyl-3-oxo-tridecanoyl-ACPNADP+ oxidoreductase | 12-methyl-3-oxo-tridecanoyl-ACP + H+ + NADPH <=> 12-methyl-3-hydroxy-tridecanoyl-ACP + NADP+ | cytosol | - | g.3102.peg.1383 or g.3102.peg.369 or g.3102.peg.1078 or g.3102.peg.2725 or g.3102.peg.23 or g.3102.peg.1991 | -
3-oxoacyl-[acyl-carrier-protein] synthase (n-C12:0) | Decanoyl-ACP (n-C10:0ACP) + H+ + Malonyl-[acyl-carrier protein] => 3-Oxododecanoyl-[acyl-carrier protein] + acyl carrier protein + CO2 | cytosol | 2.3.1.86 | g.3102.peg.1759 and g.3102.peg.1291 | -
3-oxoacyl-[acyl-carrier-protein] reductase (n-C12:0) | 3-Oxododecanoyl-[acyl-carrier protein] + H+ + NADPH <=> (R)-3-Hydroxydodecanoyl-[acyl-carrier protein] + NADP+ | cytosol | 1.1.1.100, 2.3.1.-, 2.3.1.85 | g.3102.peg.23 or g.3102.peg.2725 or g.3102.peg.1078 or g.3102.peg.369 or g.3102.peg.1383 or g.3102.peg.1991 | -
3-oxoacyl-[acyl-carrier-protein] synthase (n-C12:1) | cis-dec-3-enoyl-[acyl-carrier protein] (n-C10:1) + H+ + Malonyl-[acyl-carrier protein] => 3-oxo-cis-dodec-5-enoyl-[acyl-carrier protein] + acyl carrier protein + CO2 | cytosol | 2.3.1.41 | - | -
12-methyl-tridecanoyl-ACPmalonyl-[acyl-carrier-protein] C-acyltransferase (decarboxylating) | 12-methyl-tridecanoyl-ACP + H+ + Malonyl-[acyl-carrier protein] => 14-methyl-3-oxo-pentadecanoyl-ACP + acyl carrier protein + CO2 | cytosol | - | g.3102.peg.1291 and g.3102.peg.1759 | -
14-methyl-3-oxo-pentadecanoyl-ACPNADP+ oxidoreductase | 14-methyl-3-oxo-pentadecanoyl-ACP + H+ + NADPH <=> 14-methyl-3-hydroxy-pentadecanoyl-ACP + NADP+ | cytosol | - | g.3102.peg.1991 or g.3102.peg.369 or g.3102.peg.1383 or g.3102.peg.2725 or g.3102.peg.23 or g.3102.peg.1078 | -
3-oxoacyl-[acyl-carrier-protein] synthase (n-C16:0) | H+ + Malonyl-[acyl-carrier protein] + Myristoyl-ACP (n-C14:0ACP) => 3-Oxohexadecanoyl-[acyl-carrier protein] + acyl carrier protein + CO2 | cytosol | 2.3.1.86 | g.3102.peg.1291 and g.3102.peg.1759 | -
3-oxoacyl-[acyl-carrier-protein] reductase (n-C16:0) | 3-Oxohexadecanoyl-[acyl-carrier protein] + H+ + NADPH <=> R-3-hydroxypalmitoyl-[acyl-carrier protein] + NADP+ | cytosol | 1.1.1.100, 2.3.1.-, 2.3.1.85 | g.3102.peg.1078 or g.3102.peg.23 or g.3102.peg.2725 or g.3102.peg.1383 or g.3102.peg.369 or g.3102.peg.1991 | -
3-oxoacyl-[acyl-carrier-protein] synthase (n-C16:1) | H+ + Malonyl-[acyl-carrier protein] + cis-tetradec-7-enoyl-[acyl-carrier protein] (n-C14:1) => 3-oxo-cis-palm-9-eoyl-[acyl-carrier protein] + acyl carrier protein + CO2 | cytosol | 2.3.1.41 | - | -
3-oxoacyl-[acyl-carrier-protein] synthase (n-C18:0) | H+ + Malonyl-[acyl-carrier protein] + Palmitoyl-ACP (n-C16:0ACP) => 3-Oxooctadecanoyl-[acyl-carrier protein] + acyl carrier protein + CO2 | cytosol | 2.3.1.41 | g.3102.peg.1291 and g.3102.peg.1759 | -
3-oxoacyl-[acyl-carrier-protein] reductase (n-C18:0) | 3-Oxooctadecanoyl-[acyl-carrier protein] + H+ + NADPH <=> (R)-3-Hydroxyoctadecanoyl-[acyl-carrier protein] + NADP+ | cytosol | 1.1.1.100 | g.3102.peg.1991 or g.3102.peg.369 or g.3102.peg.1383 or g.3102.peg.1078 or g.3102.peg.23 or g.3102.peg.2725 | -
2-methylpropionyl-ACPmalonyl-[acyl-carrier-protein] C-acyltransferase (decarboxylating) | 2-methylpropionyl-ACP,isobutyryl-ACP + H+ + Malonyl-[acyl-carrier protein] => 4-methyl-3-oxo-pentanoyl-ACP + acyl carrier protein + CO2 | cytosol | - | g.3102.peg.1291 and g.3102.peg.1759 | -
4-methyl-3-oxo-pentanoyl-ACPNADP+ oxidoreductase | 4-methyl-3-oxo-pentanoyl-ACP + H+ + NADPH <=> 4-methyl-3-hydroxy-pentanoyl-ACP + NADP+ | cytosol | - | g.3102.peg.1991 or g.3102.peg.23 or g.3102.peg.2725 or g.3102.peg.1078 or g.3102.peg.1383 or g.3102.peg.369 | -
3-methylbutanoyl-ACPmalonyl-[acyl-carrier-protein] C-acyltransferase (decarboxylating) | 3-methylbutanoyl-ACP,isovaleryl-ACP + H+ + Malonyl-[acyl-carrier protein] => 5-methyl-3-oxo-hexanoyl-ACP + acyl carrier protein + CO2 | cytosol | - | g.3102.peg.1291 and g.3102.peg.1759 | -
5-methyl-3-oxo-hexanoyl-ACPNADP+ oxidoreductase | 5-methyl-3-oxo-hexanoyl-ACP + H+ + NADPH <=> 5-methyl-3-hydroxy-hexanoyl-ACP + NADP+ | cytosol | - | g.3102.peg.2725 or g.3102.peg.23 or g.3102.peg.1078 or g.3102.peg.369 or g.3102.peg.1383 or g.3102.peg.1991 | -
5-methyl-3-hydroxy-hexanoyl-ACP hydro-lyase | 5-methyl-3-hydroxy-hexanoyl-ACP => 5-methyl-trans-hex-2-enoyl-ACP + H2O | cytosol | - | unknown gene | -
5mthex2eACP[c][e]:nad[c]P+ oxidoreductase (A-specific) | 5-methyl-trans-hex-2-enoyl-ACP + H+ + NADPH => 5-methyl-hexanoyl-ACP + NADP+ | cytosol | - | unknown gene | -
5-methyl-hexanoyl-ACPmalonyl-[acyl-carrier-protein] C-acyltransferase (decarboxylating) | 5-methyl-hexanoyl-ACP + H+ + Malonyl-[acyl-carrier protein] => 7-methyl-3-oxo-octanoyl-ACP + acyl carrier protein + CO2 | cytosol | - | g.3102.peg.1291 and g.3102.peg.1759 | -
7-methyl-3-oxo-octanoyl-ACPNADP+ oxidoreductase | 7-methyl-3-oxo-octanoyl-ACP + H+ + NADPH <=> 7-methyl-3-hydroxy-octanoyl-ACP + NADP+ | cytosol | - | g.3102.peg.1991 or g.3102.peg.1383 or g.3102.peg.369 or g.3102.peg.1078 or g.3102.peg.23 or g.3102.peg.2725 | -
7-methyl-3-hydroxy-octanoyl-ACP hydro-lyase | 7-methyl-3-hydroxy-octanoyl-ACP => 7-methyl-trans-oct-2-enoyl-ACP + H2O | cytosol | - | unknown gene | -
7mtoct2eACP[c][e]:nad[c]P+ oxidoreductase (A-specific) | 7-methyl-trans-oct-2-enoyl-ACP + H+ + NADPH => 7-methyl-octanoyl-ACP + NADP+ | cytosol | - | unknown gene | -
7-methyl-octanoyl-ACPmalonyl-[acyl-carrier-protein] C-acyltransferase (decarboxylating) | 7-methyl-octanoyl-ACP + H+ + Malonyl-[acyl-carrier protein] => 9-methyl-3-oxo-decanoyl-ACP + acyl carrier protein + CO2 | cytosol | - | g.3102.peg.1759 and g.3102.peg.1291 | -
9-methyl-3-oxo-decanoyl-ACPNADP+ oxidoreductase | 9-methyl-3-oxo-decanoyl-ACP + H+ + NADPH <=> 9-methyl-3-hydroxy-decanoyl-ACP + NADP+ | cytosol | - | g.3102.peg.1991 or g.3102.peg.23 or g.3102.peg.2725 or g.3102.peg.1078 or g.3102.peg.1383 or g.3102.peg.369 | -
9-methyl-3-hydroxy-decanoyl-ACP hydro-lyase | 9-methyl-3-hydroxy-decanoyl-ACP => 9-methyl-trans-dec-2-enoyl-ACP + H2O | cytosol | - | unknown gene | -
9-methyl-trans-dec-2-enoyl-ACPNAD+ oxidoreductase (A-specific) | 9-methyl-trans-dec-2-enoyl-ACP + H+ + NADH => 9-methyl-decanoyl-ACP + NAD+ | cytosol | - | unknown gene | -
9-methyl-decanoyl-ACPmalonyl-[acyl-carrier-protein] C-acyltransferase (decarboxylating) | 9-methyl-decanoyl-ACP + H+ + Malonyl-[acyl-carrier protein] => 11-methyl-3-oxo-dodecanoyl-ACP + acyl carrier protein + CO2 | cytosol | - | g.3102.peg.1291 and g.3102.peg.1759 | -
11-methyl-3-oxo-dodecanoyl-ACPNADP+ oxidoreductase | 11-methyl-3-oxo-dodecanoyl-ACP + H+ + NADPH <=> 11-methyl-3-hydroxy-dodecanoyl-ACP + NADP+ | cytosol | - | g.3102.peg.369 or g.3102.peg.1383 or g.3102.peg.2725 or g.3102.peg.23 or g.3102.peg.1078 or g.3102.peg.1991 | -
11-methyl-3-hydroxy-dodecanoyl-ACP hydro-lyase | 11-methyl-3-hydroxy-dodecanoyl-ACP => 11-methyl-trans-dodec-2-enoyl-ACP + H2O | cytosol | - | unknown gene | -
11-methyl-trans-dodec-2-enoyl-ACPNAD+ oxidoreductase (A-specific) | 11-methyl-trans-dodec-2-enoyl-ACP + H+ + NADH => 11-methyl-dodecanoyl-ACP + NAD+ | cytosol | - | unknown gene | -
11-methyl-dodecanoyl-ACPmalonyl-[acyl-carrier-protein] C-acyltransferase (decarboxylating) | 11-methyl-dodecanoyl-ACP + H+ + Malonyl-[acyl-carrier protein] => 13-methyl-3-oxo-tetra-decanoyl-ACP + acyl carrier protein + CO2 | cytosol | - | g.3102.peg.1759 and g.3102.peg.1291 | -
13-methyl-3-oxo-tetra-decanoyl-ACPNADP+ oxidoreductase | 13-methyl-3-oxo-tetra-decanoyl-ACP + H+ + NADPH <=> 13-methyl-3-hydroxy-tetra-decanoyl-ACP + NADP+ | cytosol | - | g.3102.peg.1078 or g.3102.peg.2725 or g.3102.peg.23 or g.3102.peg.369 or g.3102.peg.1383 or g.3102.peg.1991 | -
13-methyl-3-hydroxy-tetra-decanoyl-ACP hydro-lyase | 13-methyl-3-hydroxy-tetra-decanoyl-ACP => 13-methyl-trans-tetra-dec-2-enoyl-ACP + H2O | cytosol | - | unknown gene | -
13-methyl-trans-tetra-dec-2-enoyl-ACPNAD+ oxidoreductase (A-specific) | 13-methyl-trans-tetra-dec-2-enoyl-ACP + H+ + NADH => 13-methyl-tetra-decanoyl-ACP + NAD+ | cytosol | - | unknown gene | -
13-methyl-tetra-decanoyl-ACPmalonyl-[acyl-carrier-protein] C-acyltransferase (decarboxylating) | 13-methyl-tetra-decanoyl-ACP + H+ + Malonyl-[acyl-carrier protein] => 15-methyl-3-oxo-hexa-decanoyl-ACP + acyl carrier protein + CO2 | cytosol | - | g.3102.peg.1291 and g.3102.peg.1759 | -
15-methyl-3-oxo-hexa-decanoyl-ACPNADP+ oxidoreductase | 15-methyl-3-oxo-hexa-decanoyl-ACP + H+ + NADPH <=> 15-methyl-3-hydroxy-hexa-decanoyl-ACP + NADP+ | cytosol | - | g.3102.peg.369 or g.3102.peg.1383 or g.3102.peg.1078 or g.3102.peg.2725 or g.3102.peg.23 or g.3102.peg.1991 | -
15-methyl-3-hydroxy-hexa-decanoyl-ACP hydro-lyase | 15-methyl-3-hydroxy-hexa-decanoyl-ACP => 15-methyl-trans-hexa-dec-2-enoyl-ACP + H2O | cytosol | - | unknown gene | -
15mtpalm2eACP[c][e]:nad[c]P+ oxidoreductase (A-specific) | 15-methyl-trans-hexa-dec-2-enoyl-ACP + H+ + NADPH => 15-methyl-hexa-decanoyl-ACP + NADP+ | cytosol | - | unknown gene | -
4-methyl-3-oxo-hexanoyl-ACPmalonyl-[acyl-carrier-protein] C-acyltransferase (decarboxylating) | 2-methylbutanoyl-ACP,2-methylbutyryl-ACP + H+ + Malonyl-[acyl-carrier protein] => 4-methyl-3-oxo-hexanoyl-ACP + acyl carrier protein + CO2 | cytosol | - | g.3102.peg.1291 and g.3102.peg.1759 | -
4-methyl-3-oxo-hexanoyl-ACPNADP+ oxidoreductase | 4-methyl-3-oxo-hexanoyl-ACP + H+ + NADPH <=> 4-methyl-3-hydroxy-hexanoyl-ACP + NADP+ | cytosol | - | g.3102.peg.1991 or g.3102.peg.369 or g.3102.peg.1383 or g.3102.peg.1078 or g.3102.peg.23 or g.3102.peg.2725 | -
4-methyl-3-hydroxy-hexanoyl-ACP hydro-lyase | 4-methyl-3-hydroxy-hexanoyl-ACP => 4-methyl-trans-hex-2-enoyl-ACP + H2O | cytosol | - | unknown gene | -
4mthex2eACP[c][e]:nad[c]P+ oxidoreductase (A-specific) | 4-methyl-trans-hex-2-enoyl-ACP + H+ + NADPH => 4-methyl-hexanoyl-ACP + NADP+ | cytosol | - | unknown gene | -
4-methyl-hexanoyl-ACPmalonyl-[acyl-carrier-protein] C-acyltransferase (decarboxylating) | 4-methyl-hexanoyl-ACP + H+ + Malonyl-[acyl-carrier protein] => 6-methyl-3-oxo-octanoyl-ACP + acyl carrier protein + CO2 | cytosol | - | g.3102.peg.1759 and g.3102.peg.1291 | -
6-methyl-3-oxo-octanoyl-ACPNADP+ oxidoreductase | 6-methyl-3-oxo-octanoyl-ACP + H+ + NADPH <=> 6-methyl-3-hydroxy-octanoyl-ACP + NADP+ | cytosol | - | g.3102.peg.1991 or g.3102.peg.369 or g.3102.peg.1383 or g.3102.peg.2725 or g.3102.peg.23 or g.3102.peg.1078 | -
6-methyl-3-hydroxy-octanoyl-ACP hydro-lyase | 6-methyl-3-hydroxy-octanoyl-ACP => 6-methyl-trans-oct-2-enoyl-ACP + H2O | cytosol | - | unknown gene | -
6-methyl-trans-oct-2-enoyl-ACPNAD+ oxidoreductase (A-specific) | 6-methyl-trans-oct-2-enoyl-ACP + H+ + NADH => 6-methyl-octanoyl-ACP + NAD+ | cytosol | - | unknown gene | -
6-methyl-octanoyl-ACPmalonyl-[acyl-carrier-protein] C-acyltransferase (decarboxylating) | 6-methyl-octanoyl-ACP + H+ + Malonyl-[acyl-carrier protein] => 8-methyl-3-oxo-decanoyl-ACP + acyl carrier protein + CO2 | cytosol | - | g.3102.peg.1291 and g.3102.peg.1759 | -
8-methyl-3-oxo-decanoyl-ACPNADP+ oxidoreductase | 8-methyl-3-oxo-decanoyl-ACP + H+ + NADPH <=> 8-methyl-3-hydroxy-decanoyl-ACP + NADP+ | cytosol | - | g.3102.peg.2725 or g.3102.peg.23 or g.3102.peg.1078 or g.3102.peg.1383 or g.3102.peg.369 or g.3102.peg.1991 | -
8-methyl-3-hydroxy-decanoyl-ACP hydro-lyase | 8-methyl-3-hydroxy-decanoyl-ACP => 8-methyl-trans-dec-2-enoyl-ACP + H2O | cytosol | - | unknown gene | -
8-methyl-trans-dec-2-enoyl-ACPNAD+ oxidoreductase (A-specific) | 8-methyl-trans-dec-2-enoyl-ACP + H+ + NADH => 8-methyl-decanoyl-ACP + NAD+ | cytosol | - | unknown gene | -
8-methyl-decanoyl-ACPmalonyl-[acyl-carrier-protein] C-acyltransferase (decarboxylating) | 8-methyl-decanoyl-ACP + H+ + Malonyl-[acyl-carrier protein] => 10-methyl-3-oxo-dodecanoyl-ACP + acyl carrier protein + CO2 | cytosol | - | g.3102.peg.1291 and g.3102.peg.1759 | -
10-methyl-3-oxo-dodecanoyl-ACPNADP+ oxidoreductase | 10-methyl-3-oxo-dodecanoyl-ACP + H+ + NADPH <=> 10-methyl-3-hydroxy-dodecanoyl-ACP + NADP+ | cytosol | - | g.3102.peg.1991 or g.3102.peg.1078 or g.3102.peg.2725 or g.3102.peg.23 or g.3102.peg.369 or g.3102.peg.1383 | -
10-methyl-3-hydroxy-dodecanoyl-ACP hydro-lyase | 10-methyl-3-hydroxy-dodecanoyl-ACP => 10-methyl-trans-dodec-2-enoyl-ACP + H2O | cytosol | - | unknown gene | -
10mtddec2eACP[c][e]:nad[c]P+ oxidoreductase (A-specific) | 10-methyl-trans-dodec-2-enoyl-ACP + H+ + NADPH => 10-methyl-dodecanoyl-ACP + NADP+ | cytosol | - | unknown gene | -
10-methyl-dodecanoyl-ACPmalonyl-[acyl-carrier-protein] C-acyltransferase (decarboxylating) | 10-methyl-dodecanoyl-ACP + H+ + Malonyl-[acyl-carrier protein] => 12-methyl-3-oxo-tetra-decanoyl-ACP + acyl carrier protein + CO2 | cytosol | - | g.3102.peg.1291 and g.3102.peg.1759 | -
12-methyl-3-oxo-tetra-decanoyl-ACPNADP+ oxidoreductase | 12-methyl-3-oxo-tetra-decanoyl-ACP + H+ + NADPH <=> 12-methyl-3-hydroxy-tetra-decanoyl-ACP + NADP+ | cytosol | - | g.3102.peg.1078 or g.3102.peg.23 or g.3102.peg.2725 or g.3102.peg.369 or g.3102.peg.1383 or g.3102.peg.1991 | -
12-methyl-3-hydroxy-tetra-decanoyl-ACP hydro-lyase | 12-methyl-3-hydroxy-tetra-decanoyl-ACP => 12-methyl-trans-tetra-dec-2-enoyl-ACP + H2O | cytosol | - | unknown gene | -
12-methyl-trans-tetra-dec-2-enoyl-ACPNAD+ oxidoreductase (A-specific) | 12-methyl-trans-tetra-dec-2-enoyl-ACP + H+ + NADH => 12-methyl-tetra-decanoyl-ACP + NAD+ | cytosol | - | unknown gene | -
12-methyl-tetra-decanoyl-ACPmalonyl-[acyl-carrier-protein] C-acyltransferase (decarboxylating) | 12-methyl-tetra-decanoyl-ACP + H+ + Malonyl-[acyl-carrier protein] => 14-methyl-3-oxo-hexa-decanoyl-ACP + acyl carrier protein + CO2 | cytosol | - | g.3102.peg.1291 and g.3102.peg.1759 | -
14-methyl-3-oxo-hexa-decanoyl-ACPNADP+ oxidoreductase | 14-methyl-3-oxo-hexa-decanoyl-ACP + H+ + NADPH <=> 14-methyl-3-hydroxy-hexa-decanoyl-ACP + NADP+ | cytosol | - | g.3102.peg.1078 or g.3102.peg.2725 or g.3102.peg.23 or g.3102.peg.369 or g.3102.peg.1383 or g.3102.peg.1991 | -
14-methyl-3-hydroxy-hexa-decanoyl-ACP hydro-lyase | 14-methyl-3-hydroxy-hexa-decanoyl-ACP => 14-methyl-trans-hexa-dec-2-enoyl-ACP + H2O | cytosol | - | unknown gene | -
14mtpalm2eACP[c][e]:nad[c]P+ oxidoreductase (A-specific) | 14-methyl-trans-hexa-dec-2-enoyl-ACP + H+ + NADPH => 14-methyl-hexa-decanoyl-ACP + NADP+ | cytosol | - | unknown gene | -
4-methyl-pentanoyl-ACPmalonyl-[acyl-carrier-protein] C-acyltransferase (decarboxylating) | 4-methyl-pentanoyl-ACP + H+ + Malonyl-[acyl-carrier protein] => 6-methyl-3-oxo-heptanoyl-ACP + acyl carrier protein + CO2 | cytosol | - | g.3102.peg.1291 and g.3102.peg.1759 | -
6-methyl-3-oxo-heptanoyl-ACPNADP+ oxidoreductase | 6-methyl-3-oxo-heptanoyl-ACP + H+ + NADPH <=> 6-methyl-3-hydroxy-heptanoyl-ACP + NADP+ | cytosol | - | g.3102.peg.1991 or g.3102.peg.2725 or g.3102.peg.23 or g.3102.peg.1078 or g.3102.peg.1383 or g.3102.peg.369 | -
3-oxoacyl-[acyl-carrier-protein] synthase (n-C6:0) | Butyryl-ACP (n-C4:0ACP) + H+ + Malonyl-[acyl-carrier protein] => 3-Oxohexanoyl-[acyl-carrier protein] + acyl carrier protein + CO2 | cytosol | 2.3.1.86 | g.3102.peg.1291 and g.3102.peg.1759 | -
3-oxoacyl-[acyl-carrier-protein] reductase (n-C6:0) | 3-Oxohexanoyl-[acyl-carrier protein] + H+ + NADPH <=> (R)-3-Hydroxyhexanoyl-[acyl-carrier protein] + NADP+ | cytosol | 1.1.1.100, 2.3.1.-, 2.3.1.85 | g.3102.peg.1383 or g.3102.peg.369 or g.3102.peg.23 or g.3102.peg.2725 or g.3102.peg.1078 or g.3102.peg.1991 | -
6-methyl-heptanoyl-ACPmalonyl-[acyl-carrier-protein] C-acyltransferase (decarboxylating) | 6-methyl-heptanoyl-ACP + H+ + Malonyl-[acyl-carrier protein] => 8-methyl-3-oxo-nonanoyl-ACP + acyl carrier protein + CO2 | cytosol | - | g.3102.peg.1291 and g.3102.peg.1759 | -
8-methyl-3-oxo-nonanoyl-ACPNADP+ oxidoreductase | 8-methyl-3-oxo-nonanoyl-ACP + H+ + NADPH <=> 8-methyl-3-hydroxy-nonanoyl-ACP + NADP+ | cytosol | - | g.3102.peg.1991 or g.3102.peg.1078 or g.3102.peg.23 or g.3102.peg.2725 or g.3102.peg.1383 or g.3102.peg.369 | -
3-oxoacyl-[acyl-carrier-protein] synthase (n-C8:0) | H+ + Hexanoyl-ACP (n-C6:0ACP) + Malonyl-[acyl-carrier protein] => 3-Oxooctanoyl-[acyl-carrier protein] + acyl carrier protein + CO2 | cytosol | 2.3.1.86 | g.3102.peg.1759 and g.3102.peg.1291 | -
3-oxoacyl-[acyl-carrier-protein] reductase (n-C8:0) | 3-Oxooctanoyl-[acyl-carrier protein] + H+ + NADPH <=> (R)-3-Hydroxyoctanoyl-[acyl-carrier protein] + NADP+ | cytosol | 1.1.1.100, 2.3.1.-, 2.3.1.85 | g.3102.peg.2725 or g.3102.peg.23 or g.3102.peg.1078 or g.3102.peg.369 or g.3102.peg.1383 or g.3102.peg.1991 | -
8-methyl-nonanoyl-ACPmalonyl-[acyl-carrier-protein] C-acyltransferase (decarboxylating) | 8-methyl-nonanoyl-ACP + H+ + Malonyl-[acyl-carrier protein] => 10-methyl-3-oxo-undecanoyl-ACP + acyl carrier protein + CO2 | cytosol | - | g.3102.peg.1291 and g.3102.peg.1759 | -
10-methyl-3-oxo-undecanoyl-ACPNADP+ oxidoreductase | 10-methyl-3-oxo-undecanoyl-ACP + H+ + NADPH <=> 10-methyl-3-hydroxy-undecanoyl-ACP + NADP+ | cytosol | - | g.3102.peg.1991 or g.3102.peg.2725 or g.3102.peg.23 or g.3102.peg.1078 or g.3102.peg.369 or g.3102.peg.1383 | -
enoyl-[acyl-carrier-protein] reductase (NADH) (n-C12:1) | H+ + NADH + trans-3-cis-5-dodecenoyl-[acyl-carrier protein] => cis-dodec-5-enoyl-[acyl-carrier protein] (n-C12:1) + NAD+ | cytosol | 1.3.1.9 | - | -
3-oxoacyl-[acyl-carrier-protein] synthase (n-C14:1) | cis-dodec-5-enoyl-[acyl-carrier protein] (n-C12:1) + H+ + Malonyl-[acyl-carrier protein] => 3-oxo-cis-myristol-7-eoyl-[acyl-carrier protein] + acyl carrier protein + CO2 | cytosol | 2.3.1.41 | - | -
enoyl-[acyl-carrier-protein] reductase (NADH) (n-C16:1) | H+ + NADH + trans-3-cis-9-palmitoleoyl-[acyl-carrier protein] => cis-hexadec-9-enoyl-[acyl-carrier protein] (n-C16:1) + NAD+ | cytosol | 1.3.1.9 | - | -
3-oxoacyl-[acyl-carrier-protein] synthase (n-C18:1) | H+ + cis-hexadec-9-enoyl-[acyl-carrier protein] (n-C16:1) + Malonyl-[acyl-carrier protein] => 3-oxo-cis-vacc-11-enoyl-[acyl-carrier protein] + acyl carrier protein + CO2 | cytosol | 2.3.1.179 | - | -
enoyl-[acyl-carrier-protein] reductase (NADH) (n-C18:1) | H+ + NADH + trans-3-cis-11-vacceoyl-[acyl-carrier protein] => NAD+ + cis-octadec-11-enoyl-[acyl-carrier protein] (n-C18:1) | cytosol | 1.3.1.9 | - | -
3-hydroxyacyl-CoA dehydratase (3-hydroxyisobutyryl-CoA) | 2-Methylprop-2-enoyl-CoA + H2O => (S)-3-Hydroxyisobutyryl-CoA | cytosol | 4.2.1.17 | g.3102.peg.445 or g.3102.peg.2163 or g.3102.peg.193 | -
3-hydroxyacyl-CoA ((R)-3-hydroxybutanoyl-CoA) | (R)-3-hydroxybutanoyl-CoA(4-) <=> crotonoyl-CoA(4-) + H2O | cytosol | - | g.3102.peg.2338 or g.3102.peg.410 or g.3102.peg.1410 | -
3-hydroxyacyl-CoA dehydratase (3-hydroxybutanoyl-CoA) | (S)-3-hydroxybutanoyl-CoA(4-) <=> crotonoyl-CoA(4-) + H2O | cytosol | 4.2.1.150, 4.2.1.17, 4.2.1.55 | g.3102.peg.2163 or g.3102.peg.445 or g.3102.peg.193 | -
2-Methylprop-2-enoyl-CoA (2-Methylbut-2-enoyl-CoA) | 2-methylcrotonoyl-CoA(4-) + H2O <=> (2S,3S)-3-hydroxy-2-methylbutanoyl-CoA(4-) | cytosol | - | g.3102.peg.193 or g.3102.peg.2163 or g.3102.peg.445 | -
3-hydroxyacyl-CoA dehydrogenase (2-Methylacetoacetyl-CoA) | (2S,3S)-3-hydroxy-2-methylbutanoyl-CoA(4-) + NAD+ <=> 2-methylacetoacetyl-CoA(4-) + H+ + NADH | cytosol | 1.1.1.178, 1.1.1.35 | (unknown gene and (g.3102.peg.245 or g.3102.peg.2504 or g.3102.peg.2747 or g.3102.peg.182)) or (g.3102.peg.245 or g.3102.peg.2504 or g.3102.peg.182 or g.3102.peg.2747) | -
fatty-acid--CoA ligase (tetradecanoate) | ATP + CoA + tetradecanoate (n-C14:0) <=> AMP + Diphosphate + Tetradecanoyl-CoA (n-C14:0CoA) | cytosol | - | g.3102.peg.77 or g.3102.peg.2958 | -
fatty-acid--CoA ligase (hexadecanoate) | ATP + CoA + Hexadecanoate (n-C16:0) <=> AMP + Palmitoyl-CoA (n-C16:0CoA) + Diphosphate | cytosol | 6.2.1.3 | g.3102.peg.2958 or g.3102.peg.77 | -
Fatty-Acid- Coenzyme A Ligase (Hexadecenoate) | ATP + CoA + Hexadecenoate (n-C16:1) <=> AMP + Hexadecenoyl-CoA (n-C16:1CoA) + Diphosphate | cytosol | - | g.3102.peg.2958 or g.3102.peg.77 | -
fatty-acid--CoA ligase (octadecanoate) | ATP + CoA + octadecanoate (n-C18:0) <=> AMP + Diphosphate + Stearoyl-CoA (n-C18:0CoA) | cytosol | 6.2.1.3 | g.3102.peg.2958 or g.3102.peg.77 | -
fatty-acid--CoA ligase (octadecenoate) | ATP + CoA + octadecenoate (n-C18:1) <=> AMP + Octadecenoyl-CoA (n-C18:1CoA) + Diphosphate | cytosol | - | g.3102.peg.2958 or g.3102.peg.77 | -
fatty-acid--CoA ligase (ANTEISO15) | ATP + CoA + Fatty acid (Anteiso-C15:0) <=> fa4coa,Anteiso-C15:0 CoA Anteisopentadecanoyl-CoA + AMP + Diphosphate | cytosol | - | g.3102.peg.2958 or g.3102.peg.77 | -
fatty-acid--CoA ligase (ANTEISO17) | ATP + CoA + Fatty acid (Anteiso-C17:0) <=> fa12coa,Anteiso-C17:0 CoA Anteisoheptadecanoyl-CoA + AMP + Diphosphate | cytosol | - | g.3102.peg.77 or g.3102.peg.2958 | -
fatty-acid--CoA ligase (ISO14) | ATP + CoA + Fatty acid (Iso-C14:0) <=> AMP + fa1coa,Iso-C14:0 CoA Isotetradecanoyl-CoA + Diphosphate | cytosol | - | g.3102.peg.77 or g.3102.peg.2958 | -
fatty-acid--CoA ligase (ISO15) | ATP + CoA + Fatty acid (Iso-C15:0) <=> AMP + fa3coa,Iso-C15:0 CoA Isopentadecanoyl-CoA + Diphosphate | cytosol | - | g.3102.peg.77 or g.3102.peg.2958 | -
fatty-acid--CoA ligase (ISO16) | ATP + CoA + Fatty acid (iso-C16:0) <=> AMP + fa6coa,Iso-C16:0 CoA Isohexadecanoyl-CoA + Diphosphate | cytosol | - | g.3102.peg.2958 or g.3102.peg.77 | -
fatty-acid--CoA ligase (ISO17) | ATP + CoA + Fatty acid (Iso-C17:0) <=> AMP + fa11coa, Iso-C17:0 CoA Isoheptadecanoyl-CoA + Diphosphate | cytosol | - | g.3102.peg.2958 or g.3102.peg.77 | -
3-hydroxyacyl-CoA dehydrogenase (acetoacetyl-CoA) | Acetoacetyl-CoA + H+ + NADH <=> (S)-3-hydroxybutanoyl-CoA(4-) + NAD+ | cytosol | 1.1.1.35 | ((g.3102.peg.2504 or g.3102.peg.245 or g.3102.peg.182 or g.3102.peg.2747) and unknown gene) or (g.3102.peg.182 or g.3102.peg.2747 or g.3102.peg.245 or g.3102.peg.2504) | -
3-hydroxyacyl-CoA dehydrogenase (3-oxohexanoyl-CoA) | 3-Oxohexanoyl-CoA + H+ + NADH <=> (S)-3-Hydroxyhexanoyl-CoA + NAD+ | cytosol | 1.1.1.211, 1.1.1.35 | ((g.3102.peg.245 or g.3102.peg.2504 or g.3102.peg.182 or g.3102.peg.2747) and unknown gene) or (g.3102.peg.245 or g.3102.peg.2504 or g.3102.peg.2747 or g.3102.peg.182) | -
3-hydroxyacyl-CoA dehydrogenase (3-oxooctanoyl-CoA) | 3-Oxooctanoyl-CoA + H+ + NADH <=> (S)-3-Hydroxyoctanoyl-CoA + NAD+ | cytosol | 1.1.1.211, 1.1.1.35 | (unknown gene and (g.3102.peg.182 or g.3102.peg.2747 or g.3102.peg.2504 or g.3102.peg.245)) or (g.3102.peg.2747 or g.3102.peg.182 or g.3102.peg.2504 or g.3102.peg.245) | -
3-hydroxyacyl-CoA dehydratase (3-hydroxyoctanoyl-CoA) | (S)-3-Hydroxyoctanoyl-CoA <=> H2O + trans-Oct-2-enoyl-CoA | cytosol | 4.2.1.17, 4.2.1.74 | g.3102.peg.193 or g.3102.peg.2163 or g.3102.peg.445 | -
3-hydroxyacyl-CoA dehydrogenase (3-oxodecanoyl-CoA) | 3-Oxodecanoyl-CoA + H+ + NADH <=> (S)-3-Hydroxydecanoyl-CoA + NAD+ | cytosol | 1.1.1.211, 1.1.1.35 | ((g.3102.peg.182 or g.3102.peg.2747 or g.3102.peg.2504 or g.3102.peg.245) and unknown gene) or (g.3102.peg.2747 or g.3102.peg.182 or g.3102.peg.245 or g.3102.peg.2504) | -
3-hydroxyacyl-CoA dehydratase (3-hydroxydecanoyl-CoA) | (S)-3-Hydroxydecanoyl-CoA <=> trans-Dec-2-enoyl-CoA + H2O | cytosol | 4.2.1.17, 4.2.1.74 | g.3102.peg.445 or g.3102.peg.2163 or g.3102.peg.193 | -
3-hydroxyacyl-CoA dehydrogenase (3-oxododecanoyl-CoA) | 3-Oxododecanoyl-CoA + H+ + NADH <=> (S)-3-Hydroxydodecanoyl-CoA + NAD+ | cytosol | 1.1.1.211, 1.1.1.35 | ((g.3102.peg.2504 or g.3102.peg.245 or g.3102.peg.182 or g.3102.peg.2747) and unknown gene) or (g.3102.peg.245 or g.3102.peg.2504 or g.3102.peg.2747 or g.3102.peg.182) | -
3-hydroxyacyl-CoA dehydratase (3-hydroxydodecanoyl-CoA) | (S)-3-Hydroxydodecanoyl-CoA <=> trans-Dodec-2-enoyl-CoA + H2O | cytosol | 4.2.1.17, 4.2.1.74 | g.3102.peg.193 or g.3102.peg.2163 or g.3102.peg.445 | -
3-hydroxyacyl-CoA dehydrogenase (3-oxotetradecanoyl-CoA) | 3-Oxotetradecanoyl-CoA + H+ + NADH <=> (S)-3-Hydroxytetradecanoyl-CoA + NAD+ | cytosol | 1.1.1.211, 1.1.1.35 | ((g.3102.peg.182 or g.3102.peg.2747 or g.3102.peg.245 or g.3102.peg.2504) and unknown gene) or (g.3102.peg.2747 or g.3102.peg.182 or g.3102.peg.245 or g.3102.peg.2504) | -
3-hydroxyacyl-CoA dehydratase (3-hydroxytetradecanoyl-CoA) | (S)-3-Hydroxytetradecanoyl-CoA <=> H2O + trans-Tetradec-2-enoyl-CoA | cytosol | 4.2.1.17, 4.2.1.74 | g.3102.peg.193 or g.3102.peg.445 or g.3102.peg.2163 | -
3-hydroxyacyl-CoA dehydrogenase (3-oxohexadecanoyl-CoA) | 3-oxopalmitoyl-CoA(4-) + H+ + NADH <=> (S)-3-Hydroxyhexadecanoyl-CoA + NAD+ | cytosol | 1.1.1.211, 1.1.1.35 | ((g.3102.peg.245 or g.3102.peg.2504 or g.3102.peg.182 or g.3102.peg.2747) and unknown gene) or (g.3102.peg.2504 or g.3102.peg.245 or g.3102.peg.182 or g.3102.peg.2747) | -
3-hydroxyacyl-CoA dehydratase (3-hydroxyhexadecanoyl-CoA) | (S)-3-Hydroxyhexadecanoyl-CoA <=> H2O + trans-Hexadec-2-enoyl-CoA | cytosol | 4.2.1.17, 4.2.1.74 | g.3102.peg.445 or g.3102.peg.2163 or g.3102.peg.193 | -
3-hydroxyadipyl-CoA dehydrogenase (NADH) | (3S)-3-Hydroxyadipyl-CoA + NAD+ => H+ + NADH + 3-Oxoadipyl-CoA | cytosol | 1.1.1.157, 1.1.1.35 | (unknown gene and (g.3102.peg.182 or g.3102.peg.2747 or g.3102.peg.245 or g.3102.peg.2504)) or (g.3102.peg.2747 or g.3102.peg.182 or g.3102.peg.2504 or g.3102.peg.245) | -
beta-ketoacyl-ACP synthase | Acetyl-ACP + H+ + Malonyl-[acyl-carrier protein] => acyl carrier protein + Acetoacetyl-ACP + CO2 | cytosol | 2.3.1.-, 2.3.1.179, 2.3.1.180 | g.3102.peg.1759 and g.3102.peg.1291 | -
3-oxoacyl-[acyl-carrier-protein] reductase (n-C4:0) | Acetoacetyl-ACP + H+ + NADPH <=> (3R)-3-Hydroxyacyl-[acyl-carrier protein] + NADP+ | cytosol | 1.1.1.100 | g.3102.peg.1383 or g.3102.peg.369 or g.3102.peg.2725 or g.3102.peg.23 or g.3102.peg.1078 or g.3102.peg.1991 | -
3-hydroxy-palmetoyl-ACP synthesis | 2 H+ + Malonyl-[acyl-carrier protein] + Myristoyl-ACP (n-C14:0ACP) + NADPH => R-3-hydroxypalmitoyl-[acyl-carrier protein] + acyl carrier protein + CO2 + NADP+ | cytosol | - | - | -

Subsystem: Fatty acid synthesis